One carbon pool by folate - Staphylococcus aureus subsp. aureus ST228/10497 (MRSA)
KEGG pathway sauj00670
Organism: Staphylococcus aureus subsp. aureus ST228/10497 (MRSA) (Prokaryotes > Bacteria > Bacilli > Staphylococcus)
Derived from the reference map by orthology, which does not show that the pathway is active here.
Class: Metabolism > Metabolism of cofactors and vitamins

C1-unit interconversion, prokaryotes (module M00140, complete in this genome)
(1) Tetrahydrofolate <=> 5,10-Methylenetetrahydrofolate. 5,10-Methylenetetrahydrofolate + Glycine + H2O <=> Tetrahydrofolate + L-Serine (R00945, EC 2.1.2.1). Catalysed by glycine hydroxymethyltransferase: glyA (SAI2T2_1015570).
(2) 5,10-Methylenetetrahydrofolate <=> 5,10-Methenyltetrahydrofolate. 5,10-Methylenetetrahydrofolate + NADP+ <=> 5,10-Methenyltetrahydrofolate + NADPH (R01220, EC 1.5.1.5). Catalysed by methylenetetrahydrofolate dehydrogenase (NADP+) / methenyltetrahydrofolate cyclohydrolase: folD (SAI2T2_1007540).
(3) 5,10-Methenyltetrahydrofolate <=> 10-Formyltetrahydrofolate. 5,10-Methenyltetrahydrofolate + H2O <=> 10-Formyltetrahydrofolate + H+ (R01655, EC 3.5.4.9). Catalysed by methylenetetrahydrofolate dehydrogenase (NADP+) / methenyltetrahydrofolate cyclohydrolase: folD.
(4) 10-Formyltetrahydrofolate <=> Tetrahydrofolate. Tetrahydrofolate + Formate + ATP <=> ADP + Orthophosphate + 10-Formyltetrahydrofolate (R00943, EC 6.3.4.3). Catalysed by formate--tetrahydrofolate ligase: fhs (SAI2T2_1012710).

Betaine biosynthesis, choline => betaine (module M00555, complete in this genome)
(1) Choline => Betaine aldehyde. Choline + Acceptor <=> Betaine aldehyde + Reduced acceptor (R01025, EC 1.1.99.1). Catalysed by choline dehydrogenase: betA (SAI2T2_1019510).
(2) Betaine aldehyde => Betaine. Betaine aldehyde + NAD+ + H2O <=> Betaine + NADH + 2 H+ (R02565, EC 1.2.1.8). Catalysed by betaine-aldehyde dehydrogenase: gbsA (SAI2T2_1019520). Alternatively: Betaine aldehyde + NADP+ + H2O <=> Betaine + NADPH + 2 H+ (R02566, EC 1.2.1.8). Catalysed by betaine-aldehyde dehydrogenase: gbsA.

Further reactions
L-Cystathionine => L-Cysteine. L-Cystathionine + H2O <=> L-Cysteine + Ammonia + 2-Oxobutanoate (R01001, EC 4.4.1.1). Catalysed by cystathionine gamma-lyase / homocysteine desulfhydrase: yrhB (SAI2T2_1003360).
L-Methionine => S-Adenosyl-L-methionine. Orthophosphate + Diphosphate + S-Adenosyl-L-methionine <=> ATP + L-Methionine + H2O (R00177, EC 2.5.1.6). Catalysed by S-adenosylmethionine synthetase: metK (SAI2T2_1013130).
5-Methyltetrahydrofolate <=> Tetrahydrofolate. 5-Methyltetrahydrofolate + L-Homocysteine <=> Tetrahydrofolate + L-Methionine (R00946, EC 2.1.1.13). Catalysed by methionine synthase / methylenetetrahydrofolate reductase (NADH): SAI2T2_1002750.
Tetrahydrofolate <=> 5,10-Methylenetetrahydrofolate. [Protein]-S8-aminomethyldihydrolipoyllysine + Tetrahydrofolate <=> Dihydrolipoylprotein + 5,10-Methylenetetrahydrofolate + Ammonia (R04125, EC 2.1.2.10). Catalysed by glycine cleavage system T protein (aminomethyltransferase): gcvT (SAI2T2_1011180).
5,10-Methylenetetrahydrofolate <=> Dihydrofolate. dUMP + 5,10-Methylenetetrahydrofolate <=> Dihydrofolate + dTMP (R02101, EC 2.1.1.45). Catalysed by thymidylate synthase: thyA (SAI2T2_1010340).
Dihydrofolate <=> Tetrahydrofolate. Tetrahydrofolate + NAD+ <=> Dihydrofolate + NADH + H+ (R00936, EC 1.5.1.3). Catalysed by dihydrofolate reductase: SAI2T2_1010330.
Dihydrofolate <=> Tetrahydrofolate. Tetrahydrofolate + NADP+ <=> Dihydrofolate + NADPH + H+ (R00939, EC 1.5.1.3). Catalysed by dihydrofolate reductase: SAI2T2_1010330.
5,10-Methylenetetrahydrofolate => 5-Methyltetrahydrofolate. 5-Methyltetrahydrofolate + NAD+ <=> 5,10-Methylenetetrahydrofolate + NADH + H+ (R07168, EC 1.5.1.54). Catalysed by methionine synthase / methylenetetrahydrofolate reductase (NADH): SAI2T2_1002750.
5,10-Methenyltetrahydrofolate => Folinic acid. Folinic acid <=> 5,10-Methenyltetrahydrofolate + H2O (R02300, EC 2.1.2.10). Catalysed by glycine cleavage system T protein (aminomethyltransferase): gcvT.
Folinic acid => 5,10-Methenyltetrahydrofolate. ATP + Folinic acid + H+ <=> ADP + Orthophosphate + 5,10-Methenyltetrahydrofolate (R02301, EC 6.3.3.2). Catalysed by 5-formyltetrahydrofolate cyclo-ligase: SAI2T2_1011260.
5,10-Methenyltetrahydrofolate => Tetrahydrofolate. 5'-Phosphoribosylglycinamide + 5,10-Methenyltetrahydrofolate + H2O <=> 5'-Phosphoribosyl-N-formylglycinamide + Tetrahydrofolate (R04326, EC 2.1.2.2). Catalysed by phosphoribosylglycinamide formyltransferase 1: purN (SAI2T2_1007620).
10-Formyltetrahydrofolate <=> Tetrahydrofolate. 10-Formyltetrahydrofolate + 5'-Phosphoribosylglycinamide <=> Tetrahydrofolate + 5'-Phosphoribosyl-N-formylglycinamide (R04325, EC 2.1.2.2). Catalysed by phosphoribosylglycinamide formyltransferase 1: purN.
10-Formyltetrahydrofolate <=> Tetrahydrofolate. 10-Formyltetrahydrofolate + 1-(5'-Phosphoribosyl)-5-amino-4-imidazolecarboxamide <=> Tetrahydrofolate + 1-(5'-Phosphoribosyl)-5-formamido-4-imidazolecarboxamide (R04560, EC 2.1.2.3). Catalysed by phosphoribosylaminoimidazolecarboxamide formyltransferase / IMP cyclohydrolase: purH (SAI2T2_1007630).
Folate => Tetrahydrofolate. Tetrahydrofolate + 2 NAD+ <=> Folate + 2 NADH + 2 H+ (R00937, EC 1.5.1.3). Catalysed by dihydrofolate reductase: SAI2T2_1010330.
Folate => Tetrahydrofolate. Tetrahydrofolate + 2 NADP+ <=> Folate + 2 NADPH + 2 H+ (R00940, EC 1.5.1.3). Catalysed by dihydrofolate reductase: SAI2T2_1010330.
Folate <=> Dihydrofolate. Dihydrofolate + NAD+ <=> Folate + NADH + H+ (R02235, EC 1.5.1.3). Catalysed by dihydrofolate reductase: SAI2T2_1010330.
Folate <=> Dihydrofolate. Dihydrofolate + NADP+ <=> Folate + NADPH + H+ (R02236, EC 1.5.1.3). Catalysed by dihydrofolate reductase: SAI2T2_1010330.

Other genes on the map
gcvPA (SAI2T2_1011170): Probable glycine dehydrogenase [decarboxylating] subunit 1 [K00282; EC 1.4.4.2]
gcvPB (SAI2T2_1011160): Probable glycine dehydrogenase [decarboxylating] subunit 2 [K00283; EC 1.4.4.2]
pdhD (SAI2T2_1007810): Dihydrolipoyl dehydrogenase [K00382; EC 1.8.1.4]
SAI2T2_1011060: Dihydrolipoyl dehydrogenase [K00382; EC 1.8.1.4]

Modules complete in this genome
C1-unit interconversion, prokaryotes (M00140)
Betaine biosynthesis, choline => betaine (M00555)
Glycine cleavage system (M00621)
